One subsystem of blankName (saracardoso/Metabolic_Models), a genome-scale metabolic model of Homo sapiens: 33 reactions and 16 genes.

- H2O + sulfoglycolithocholate -> glycolithocholate + H+ + sulfate in the cytosol. MAR01847 (EC 3.1.6.2), encoded by STS. PMID 1606923, 10049998. Closed in the default model.
- AMP + choloyl-CoA + PPi <-> ATP + cholate + CoA in the endoplasmic reticulum. MAR01848 (EC 6.2.1.7), encoded by SLC27A5 or SLC27A2. PMID 10749848, 10884298, 438652. Rhea 23535, 23532; KEGG R02794; MetaNetX MNXR105352, MNXR107728.
- cholate [extracellular] + GSH [cytosol] + HCO3- [cytosol] <-> cholate [cytosol] + GSH [extracellular] + HCO3- [extracellular]. MAR01875, encoded by SLC7A9 or SLCO1A2 or SLCO1B3. PMID 11076394, 11076396, 14579113. MetaNetX MNXR106036.
- chenodiol [extracellular] + HCO3- [cytosol] + S-glutathionyl-2-4-dinitrobenzene [cytosol] <-> chenodiol [cytosol] + HCO3- [extracellular] + S-glutathionyl-2-4-dinitrobenzene [extracellular]. MAR01887, encoded by SLC7A9 or SLCO1A2 or SLCO1B3. PMID 11076394, 11076396, 14579113. MetaNetX MNXR106055.
- ATP [cytosol] + chenodiol [cytosol] + H2O [cytosol] -> ADP [cytosol] + chenodiol [extracellular] + H+ [cytosol] + Pi [cytosol]. MAR01853, encoded by ABCC2 or ABCC1. PMID 14716480, 15209530, 15297262. MetaNetX MNXR105414. Closed in the default model.
- chenodiol [extracellular] + 2 Na+ [extracellular] -> chenodiol [cytosol] + 2 Na+ [cytosol]. MAR01864, encoded by SLC10A1 or SLC10A2. PMID 11076396, 11819755, 17404808, 6384004. MetaNetX MNXR105478. Closed in the default model.
- chenodiol [extracellular] + glutathionyl-leukotriene C4 [cytosol] + HCO3- [cytosol] -> chenodiol [cytosol] + glutathionyl-leukotriene C4 [extracellular] + HCO3- [extracellular]. MAR01886, encoded by SLC7A9 or SLCO1A2 or SLCO1B3. PMID 11076394, 11076396, 14579113. MetaNetX MNXR106054. Closed in the default model.
- chenodiol [extracellular] + HCO3- [cytosol] + S-glutathionyl-ethacrynic acid [cytosol] -> chenodiol [cytosol] + HCO3- [extracellular] + S-glutathionyl-ethacrynic acid [extracellular]. MAR01888, encoded by SLC7A9 or SLCO1A2 or SLCO1B3. PMID 11076394, 11076396, 14579113. MetaNetX MNXR106056. Closed in the default model.
- cholate [extracellular] + glutathionyl-leukotriene C4 [cytosol] + HCO3- [cytosol] -> cholate [cytosol] + glutathionyl-leukotriene C4 [extracellular] + HCO3- [extracellular]. MAR01880, encoded by SLC7A9 or SLCO1A2 or SLCO1B3. PMID 11076394, 11076396, 14579113. MetaNetX MNXR106048. Closed in the default model.
- cholate [extracellular] + HCO3- [cytosol] + S-glutathionyl-2-4-dinitrobenzene [cytosol] -> cholate [cytosol] + HCO3- [extracellular] + S-glutathionyl-2-4-dinitrobenzene [extracellular]. MAR01881, encoded by SLC7A9 or SLCO1A2 or SLCO1B3. PMID 11076394, 11076396, 14579113. MetaNetX MNXR106049. Closed in the default model.
- cholate [extracellular] + HCO3- [cytosol] + S-glutathionyl-ethacrynic acid [cytosol] -> cholate [cytosol] + HCO3- [extracellular] + S-glutathionyl-ethacrynic acid [extracellular]. MAR01882, encoded by SLC7A9 or SLCO1A2 or SLCO1B3. PMID 11076394, 11076396, 14579113. MetaNetX MNXR106050. Closed in the default model.
- ATP [cytosol] + bilirubin-bisglucuronoside [cytosol] + H2O [cytosol] -> ADP [cytosol] + bilirubin-bisglucuronoside [extracellular] + H+ [cytosol] + Pi [cytosol]. MAR01896, encoded by ABCC2 or ABCC1 or ABCC3. PMID 16983557, 16847695. MetaNetX MNXR96252. Closed in the default model.
- glycocholate [extracellular] + Na+ [extracellular] -> glycocholate [cytosol] + Na+ [cytosol]. MAR01862, encoded by SLC10A1 or SLC10A2. PMID 15297262. Closed in the default model.
- ATP [cytosol] + glycocholate [cytosol] + H2O [cytosol] -> ADP [cytosol] + glycocholate [extracellular] + H+ [cytosol] + Pi [cytosol]. MAR01868, encoded by ABCB11 or ABCC3 or ABCC4 or SLC51A or SLC51B or ABCC11. PMID 12663868, 17404808, 11076396. Rhea 50057, 50056; MetaNetX MNXR100072.
- glycocholate [extracellular] + 2 Na+ [extracellular] -> glycocholate [cytosol] + 2 Na+ [cytosol]. MAR01863, encoded by SLC10A1 or SLC10A2. PMID 11076396, 11819755, 17404808, 6384004. MetaNetX MNXR100071. Closed in the default model.
- glycocholate [extracellular] + GSH [cytosol] + HCO3- [cytosol] -> glycocholate [cytosol] + GSH [extracellular] + HCO3- [extracellular]. MAR01876, encoded by SLC7A9 or SLCO1A2 or SLCO1B3. PMID 11076394, 11076396, 14579113. MetaNetX MNXR106037. Closed in the default model.
- glutathionyl-leukotriene C4 [cytosol] + glycocholate [extracellular] + HCO3- [cytosol] -> glutathionyl-leukotriene C4 [extracellular] + glycocholate [cytosol] + HCO3- [extracellular]. MAR01883, encoded by SLC7A9 or SLCO1A2 or SLCO1B3. PMID 11076394, 11076396, 14579113. MetaNetX MNXR106051. Closed in the default model.
- glycocholate [extracellular] + HCO3- [cytosol] + S-glutathionyl-2-4-dinitrobenzene [cytosol] -> glycocholate [cytosol] + HCO3- [extracellular] + S-glutathionyl-2-4-dinitrobenzene [extracellular]. MAR01884, encoded by SLC7A9 or SLCO1A2 or SLCO1B3. PMID 11076394, 11076396, 14579113. MetaNetX MNXR106052. Closed in the default model.
- glycocholate [extracellular] + HCO3- [cytosol] + S-glutathionyl-ethacrynic acid [cytosol] -> glycocholate [cytosol] + HCO3- [extracellular] + S-glutathionyl-ethacrynic acid [extracellular]. MAR01885, encoded by SLC7A9 or SLCO1A2 or SLCO1B3. PMID 11076394, 11076396, 14579113. MetaNetX MNXR106053. Closed in the default model.
- 2 Na+ [extracellular] + taurocholate [extracellular] -> 2 Na+ [cytosol] + taurocholate [cytosol]. MAR01865, encoded by SLC10A1 or SLC10A2. PMID 11076396, 11819755, 17404808, 6384004. MetaNetX MNXR104743. Closed in the default model.
- ATP [cytosol] + H2O [cytosol] + taurocholate [cytosol] -> ADP [cytosol] + H+ [cytosol] + Pi [cytosol] + taurocholate [extracellular]. MAR01870, encoded by ABCB11 or ABCC3 or ABCC4 or SLC51A or SLC51B or ABCC11. PMID 12663868, 17404808, 11076396. Rhea 50053, 50052; MetaNetX MNXR104744. Closed in the default model.
- GSH [cytosol] + HCO3- [cytosol] + taurocholate [extracellular] -> GSH [extracellular] + HCO3- [extracellular] + taurocholate [cytosol]. MAR01877, encoded by SLC7A9 or SLCO1A2 or SLCO1B3. PMID 11076394, 11076396, 14579113. MetaNetX MNXR106038. Closed in the default model.
- glutathionyl-leukotriene C4 [cytosol] + HCO3- [cytosol] + taurocholate [extracellular] -> glutathionyl-leukotriene C4 [extracellular] + HCO3- [extracellular] + taurocholate [cytosol]. MAR01889, encoded by SLC7A9 or SLCO1A2 or SLCO1B3. PMID 11076394, 11076396, 14579113. MetaNetX MNXR106057. Closed in the default model.
- HCO3- [cytosol] + S-glutathionyl-2-4-dinitrobenzene [cytosol] + taurocholate [extracellular] -> HCO3- [extracellular] + S-glutathionyl-2-4-dinitrobenzene [extracellular] + taurocholate [cytosol]. MAR01890, encoded by SLC7A9 or SLCO1A2 or SLCO1B3. PMID 11076394, 11076396, 14579113. MetaNetX MNXR106058. Closed in the default model.
- HCO3- [cytosol] + S-glutathionyl-ethacrynic acid [cytosol] + taurocholate [extracellular] -> HCO3- [extracellular] + S-glutathionyl-ethacrynic acid [extracellular] + taurocholate [cytosol]. MAR01891, encoded by SLC7A9 or SLCO1A2 or SLCO1B3. PMID 11076394, 11076396, 14579113. MetaNetX MNXR106059. Closed in the default model.
- 2 Na+ [extracellular] + taurochenodeoxycholate [extracellular] -> 2 Na+ [cytosol] + taurochenodeoxycholate [cytosol]. MAR01866, encoded by SLC10A1 or SLC10A2. PMID 11076396, 11819755, 17404808, 6384004. MetaNetX MNXR105479. Closed in the default model.
- ATP [cytosol] + H2O [cytosol] + taurochenodeoxycholate [cytosol] -> ADP [cytosol] + H+ [cytosol] + Pi [cytosol] + taurochenodeoxycholate [extracellular]. MAR01872, encoded by ABCB11 or ABCC1 or ABCC3 or ABCC4 or SLC51A or SLC51B. PMID 12663868, 17404808, 11076396. Rhea 50065, 50064. Closed in the default model.
- GSH [cytosol] + HCO3- [cytosol] + taurochenodeoxycholate [extracellular] -> GSH [extracellular] + HCO3- [extracellular] + taurochenodeoxycholate [cytosol]. MAR01879, encoded by SLC7A9 or SLCO1A2 or SLCO1B3. PMID 11076394, 11076396, 14579113. MetaNetX MNXR106039. Closed in the default model.
- glutathionyl-leukotriene C4 [cytosol] + HCO3- [cytosol] + taurochenodeoxycholate [extracellular] -> glutathionyl-leukotriene C4 [extracellular] + HCO3- [extracellular] + taurochenodeoxycholate [cytosol]. MAR01892, encoded by SLC7A9 or SLCO1A2 or SLCO1B3. PMID 11076394, 11076396, 14579113. MetaNetX MNXR106060. Closed in the default model.
- HCO3- [cytosol] + S-glutathionyl-2-4-dinitrobenzene [cytosol] + taurochenodeoxycholate [extracellular] -> HCO3- [extracellular] + S-glutathionyl-2-4-dinitrobenzene [extracellular] + taurochenodeoxycholate [cytosol]. MAR01893, encoded by SLC7A9 or SLCO1A2 or SLCO1B3. PMID 11076394, 11076396, 14579113. MetaNetX MNXR106061. Closed in the default model.
- HCO3- [cytosol] + S-glutathionyl-ethacrynic acid [cytosol] + taurochenodeoxycholate [extracellular] -> HCO3- [extracellular] + S-glutathionyl-ethacrynic acid [extracellular] + taurochenodeoxycholate [cytosol]. MAR01894, encoded by SLC7A9 or SLCO1A2 or SLCO1B3. PMID 11076394, 11076396, 14579113. MetaNetX MNXR106062. Closed in the default model.
- glycochenodeoxycholate [extracellular] + 2 Na+ [extracellular] -> glycochenodeoxycholate [cytosol] + 2 Na+ [cytosol]. MAR01867, encoded by SLC10A1 or SLC10A2. PMID 11076396, 11819755, 17404808, 6384004. MetaNetX MNXR105480. Closed in the default model.
- ATP [cytosol] + glycochenodeoxycholate [cytosol] + H2O [cytosol] -> ADP [cytosol] + glycochenodeoxycholate [extracellular] + H+ [cytosol] + Pi [cytosol]. MAR01874, encoded by ABCB11 or ABCC3 or ABCC4 or SLC51A or SLC51B. PMID 12663868, 17404808, 11076396. Rhea 50061, 50060. Closed in the default model.

Genes: STS, SLC27A5, SLC27A2, ABCC2, ABCC1, SLC10A1, SLC10A2, ABCB11, ABCC3, ABCC4, SLC51A, SLC51B, ABCC11, SLC7A9, SLCO1A2, SLCO1B3

Subsystem: Bile acid recycling